Cardiolipin Biosynthesis CL(18:1(11Z)/18:0/18:1(9Z)/22:6(4Z,7Z,10Z,13Z,16Z,19Z)) (SMP0078714, PW079730)

Organism: Bos taurus
Category: Metabolite Pathway / Metabolic
Propagated by homology from SMP0028516

Summary:
Cardiolipin (CL) is an important component of the inner mitochondrial membrane where it constitutes about 20% of the total lipid composition. It is essential for the optimal function of numerous enzymes that are involved in mitochondrial energy metabolism. (Wikipedia) Cardiolipin biosynthesis occurs mainly in the mitochondria, but there also exists an alternative synthesis route for CDP-diacylglycerol that takes place in the endoplasmic reticulum. This second route may supplement this pathway. All membrane-localized enzymes are coloured dark green in the image. First, dihydroxyacetone phosphate (or glycerone phosphate) from glycolysis is used by the cytosolic enzyme glycerol-3-phosphate dehydrogenase [NAD(+)] to synthesize sn-glycerol 3-phosphate. Second, the mitochondrial outer membrane enzyme glycerol-3-phosphate acyltransferase esterifies an acyl-group to the sn-1 position of sn-glycerol 3-phosphate to form 1-acyl-sn-glycerol 3-phosphate (lysophosphatidic acid or LPA). Third, the enzyme 1-acyl-sn-glycerol-3-phosphate acyltransferase converts LPA into phosphatidic acid (PA or 1,2-diacyl-sn-glycerol 3-phosphate) by esterifying an acyl-group to the sn-2 position of the glycerol backbone. PA is then transferred to the inner mitochondrial membrane to continue cardiolipin synthesis. Fourth, magnesium-dependent phosphatidate cytidylyltransferase catalyzes the conversion of PA into CDP-diacylglycerol. Fifth, CDP-diacylglycerol--glycerol-3-phosphate 3-phosphatidyltransferase synthesizes phosphatidylglycerophosphate (PGP). Sixth, phosphatidylglycerophosphatase and protein-tyrosine phosphatase dephosphorylates PGP to form phosphatidylglycerol (PG). Last, cardiolipin synthase catalyzes the synthesis of cardiolipin by transferring a phosphatidyl group from a second CDP-diacylglycerol to PG. It requires a divalent metal cation cofactor.

Reactions and transport:
1. NADH + Dihydroxyacetone phosphate + Hydrogen Ion => NAD + Glycerol 3-phosphate; catalysed by Glycerol-3-phosphate dehydrogenase [NAD(+)], cytoplasmic (GPD1)
2. Glycerol 3-phosphate + cis-Vaccenoyl-CoA => Coenzyme A + LPA(18:1(11Z)/0:0); catalysed by Dihydroxyacetone phosphate acyltransferase (GNPAT)
3. Stearoyl-CoA + LPA(18:1(11Z)/0:0) => Coenzyme A + PA(18:1(11Z)/18:0); catalysed by 1-acyl-sn-glycerol-3-phosphate acyltransferase delta (AGPAT4)
4. Transport: PA(18:1(11Z)/18:0) [Mitochondrial Outer Membrane] => PA(18:1(11Z)/18:0) [Mitochondrial Inner Membrane]
5. Cytidine triphosphate + PA(18:1(11Z)/18:0) => CDP-DG(18:1(11Z)/18:0) + Pyrophosphate; catalysed by Phosphatidate cytidylyltransferase 2 (CDS2); EC 2.7.7.41
6. CDP-DG(18:1(11Z)/18:0) + Glycerol 3-phosphate => Cytidine monophosphate + PGP(18:1(11Z)/18:0); catalysed by CDP-diacylglycerol--glycerol-3-phosphate 3-phosphatidyltransferase, mitochondrial (PGS1); EC 2.7.8.5
7. Water + PGP(18:1(11Z)/18:0) => Phosphate + PG(18:1(11Z)/18:0); catalysed by Protein tyrosine phosphatase, mitochondrial 1 (PTPMT1)
8. CDP-DG(18:1(9Z)/22:6(4Z,7Z,10Z,13Z,16Z,19Z)) + PG(18:1(11Z)/18:0) => Cytidine monophosphate + CL(18:1(11Z)/18:0/18:1(9Z)/22:6(4Z,7Z,10Z,13Z,16Z,19Z)); catalysed by CRLS1 protein (CRLS1)

Linked pathways:
Glycolysis via Dihydroxyacetone phosphate

Proteins:
Glycerol-3-phosphate dehydrogenase [NAD(+)], cytoplasmic (GPD1, Q5EA88); Phosphatidate cytidylyltransferase 2 (CDS2, A0JNC1); Dihydroxyacetone phosphate acyltransferase (GNPAT, A4IF87); CDP-diacylglycerol--glycerol-3-phosphate 3-phosphatidyltransferase, mitochondrial (PGS1, Q2KJ28); CRLS1 protein (CRLS1, A5PJS7); Protein tyrosine phosphatase, mitochondrial 1 (PTPMT1, Q2NKZ7); 1-acyl-sn-glycerol-3-phosphate acyltransferase delta (AGPAT4, Q5E9R2)

Metabolites:
CDP-DG(18:1(11Z)/18:0); CDP-DG(18:1(9Z)/22:6(4Z,7Z,10Z,13Z,16Z,19Z)); CL(18:1(11Z)/18:0/18:1(9Z)/22:6(4Z,7Z,10Z,13Z,16Z,19Z)); Coenzyme A; Cytidine monophosphate; Cytidine triphosphate; Dihydroxyacetone phosphate; Glycerol 3-phosphate; Hydrogen Ion; LPA(18:1(11Z)/0:0); NAD; NADH; PA(18:1(11Z)/18:0); PG(18:1(11Z)/18:0); PGP(18:1(11Z)/18:0); Phosphate; Pyrophosphate; Stearoyl-CoA; Water; cis-Vaccenoyl-CoA

References:
PMID 22409430, PMID 16305752, PMID 19393038